A KEGG organism pathway
Organism: Actinoplanes sp. NBRC 14428 (Prokaryotes > Bacteria > Actinomycetota > Actinoplanes)
The steps and any description are KEGG's general ones. This genome's genes are matched to them by orthology.

## Genes
mfd (Asp14428_36900): transcription-repair-coupling factor [K03723; EC 5.6.2.4]
uvrA_2 (Asp14428_24270): UvrABC system protein A [K03701]
uvrB (Asp14428_24390): UvrABC system protein B [K03702]
uvrC (Asp14428_24250): UvrABC system protein C [K03703]
Asp14428_57550: hypothetical protein [K03657; EC 5.6.2.4]
Asp14428_37370: DNA helicase [K03657; EC 5.6.2.4]
Asp14428_57740: DNA helicase [K03657; EC 5.6.2.4]
Asp14428_24470: DNA polymerase I [K02335; EC 2.7.7.7]
ligA2 (Asp14428_09010): DNA ligase 2 [K01972; EC 6.5.1.2]
Asp14428_60320: hypothetical protein [K01972; EC 6.5.1.2]
Asp14428_42550: helicase [K10843; EC 5.6.2.4]

Name of this pathway: Nucleotide excision repair - Actinoplanes sp. NBRC 14428
KEGG pathway actr03420
Class: Genetic Information Processing > Replication and repair
